Cardiolipin Biosynthesis CL(i-14:0/15:0/a-17:0/i-19:0) (SMP0233136)

Organism: Homo sapiens
Category: Metabolite Pathway / Metabolic

Description:
Cardiolipin (CL) is an important component of the inner mitochondrial membrane where it constitutes about 20% of the total lipid composition. It is essential for the optimal function of numerous enzymes that are involved in mitochondrial energy metabolism (Wikipedia). Cardiolipin biosynthesis occurs mainly in the mitochondria, but there also exists an alternative synthesis route for CDP-diacylglycerol that takes place in the endoplasmic reticulum. This second route may supplement this pathway. All membrane-localized enzymes are coloured dark green in the image. First, dihydroxyacetone phosphate (or glycerone phosphate) from glycolysis is used by the cytosolic enzyme glycerol-3-phosphate dehydrogenase [NAD(+)] to synthesize sn-glycerol 3-phosphate. Second, the mitochondrial outer membrane enzyme glycerol-3-phosphate acyltransferase esterifies an acyl-group to the sn-1 position of sn-glycerol 3-phosphate to form 1-acyl-sn-glycerol 3-phosphate (lysophosphatidic acid or LPA). Third, the enzyme 1-acyl-sn-glycerol-3-phosphate acyltransferase converts LPA into phosphatidic acid (PA or 1,2-diacyl-sn-glycerol 3-phosphate) by esterifying an acyl-group to the sn-2 position of the glycerol backbone. PA is then transferred to the inner mitochondrial membrane to continue cardiolipin synthesis. Fourth, magnesium-dependent phosphatidate cytidylyltransferase catalyzes the conversion of PA into CDP-diacylglycerol. Fifth, CDP-diacylglycerol--glycerol-3-phosphate 3-phosphatidyltransferase synthesizes phosphatidylglycerophosphate (PGP). Sixth, phosphatidylglycerophosphatase and protein-tyrosine phosphatase dephosphorylates PGP to form phosphatidylglycerol (PG). Last, cardiolipin synthase catalyzes the synthesis of cardiolipin by transferring a phosphatidyl group from a second CDP-diacylglycerol to PG. It requires a divalent metal cation cofactor.

Reactions among these elements:
1. Dihydroxyacetone phosphate + NADH => Glycerol 3-phosphate + NAD; enzyme: Glycerol-3-phosphate dehydrogenase [NAD(+)], cytoplasmic (GPD1)
2. Isotetradecanoyl-CoA + Glycerol 3-phosphate => Coenzyme A + LysoPA(i-14:0/0:0); enzyme: Glycerol-3-phosphate acyltransferase (GPAM)

Proteins:
Glycerol-3-phosphate dehydrogenase [NAD(+)], cytoplasmic (GPD1, P21695); 1-Acyl-sn-glycerol-3-phosphate acyltransferase epsilon (AGPAT5, Q9NUQ2); Phosphatidate cytidylyltransferase 2 (CDS2, O95674); CDP-diacylglycerol--glycerol-3-phosphate 3-phosphatidyltransferase, mitochondrial (PGS1, Q32NB8); Phosphatidylglycerophosphatase and protein-tyrosine phosphatase 1 (PTPMT1, Q8WUK0); Cardiolipin synthase (CRLS1, Q9UJA2); Glycerol-3-phosphate acyltransferase

Genes in the diagram:
GPAM

Metabolites:
CDP-DG(a-17:0/i-19:0); Coenzyme A; Cytidine monophosphate; Cytidine triphosphate; Dihydroxyacetone phosphate; Glycerol 3-phosphate; Hydrogen Ion; Isotetradecanoyl-CoA; LysoPA(i-14:0/0:0); NAD; NADH; Pentadecanoyl-CoA; PG(16:0/16:0); Phosphate; Pyrophosphate; Water

References:
PMID 16678169, PMID 21173190, PMID 22409430, PMID 16460752, PMID 24549054, PMID 7772607, PMID 14702039, PMID 17974005